Pathway: Tyrosine metabolism - Bradyrhizobium genosp. L
KEGG pathway bgk00350
Organism: Bradyrhizobium genosp. L (Prokaryotes > Bacteria > Alphaproteobacteria > Bradyrhizobium)
Derived from the reference map by orthology, which does not show that the pathway is active here.
Class: Metabolism > Amino acid metabolism

Tyrosine degradation, tyrosine => homogentisate (module M00044, partly present)
1) L-Tyrosine <=> 3-(4-Hydroxyphenyl)pyruvate. L-Tyrosine + 2-Oxoglutarate <=> 3-(4-Hydroxyphenyl)pyruvate + L-Glutamate (R00734, EC 2.6.1.1, 2.6.1.9). Catalysed by aspartate aminotransferase: IC762_14670, IC762_29170; histidinol-phosphate aminotransferase: IC762_28245, IC762_31540.
2) 3-(4-Hydroxyphenyl)pyruvate => Homogentisate. 3-(4-Hydroxyphenyl)pyruvate + Oxygen <=> Homogentisate + CO2 (R02521, EC 1.13.11.27). Catalysed by 4-hydroxyphenylpyruvate dioxygenase: hppD (IC762_02510).
3) Homogentisate => 4-Maleylacetoacetate. Homogentisate + Oxygen <=> 4-Maleylacetoacetate (R02519, EC 1.13.11.5). Catalysed by homogentisate 1,2-dioxygenase: IC762_02490.
4) 4-Maleylacetoacetate <=> 4-Fumarylacetoacetate (R03181, EC 5.2.1.2). Catalysed by maleylacetoacetate isomerase: maiA (IC762_32350), maiA (IC762_03730).
5) 4-Fumarylacetoacetate => Acetoacetate + Fumarate. Acetoacetate + Fumarate <=> 4-Fumarylacetoacetate + H2O (R01364, EC 3.7.1.2). Catalysed by fumarylacetoacetase: fahA (IC762_02495), fahA (IC762_03620).

Further reactions
2-Hydroxy-5-carboxymethylmuconate semialdehyde <=> 5-Carboxymethyl-2-hydroxymuconate. 2-Hydroxy-5-carboxymethylmuconate semialdehyde + NAD+ + H2O <=> 5-Carboxymethyl-2-hydroxymuconate + NADH + H+ (R04418, EC 1.2.1.60). Catalysed by 5-carboxymethyl-2-hydroxymuconic-semialdehyde dehydrogenase: hpaE (IC762_11575).
5-Carboxymethyl-2-hydroxymuconate <=> 5-Carboxy-2-oxohept-3-enedioate (R04379, EC 5.3.3.10). Catalysed by 5-carboxymethyl-2-hydroxymuconate isomerase: IC762_11580.
L-Tyrosine => 3,4-Dihydroxy-L-phenylalanine. L-Tyrosine + Oxygen <=> 3,4-Dihydroxy-L-phenylalanine + H2O (R00731, EC 1.14.18.1). Catalysed by tyrosinase: IC762_09240.
5,6-Dihydroxyindole => Indole-5,6-quinone. 2 5,6-Dihydroxyindole + Oxygen <=> 2 Indole-5,6-quinone + 2 H2O (R04884, EC 1.14.18.1). Catalysed by tyrosinase: IC762_09240.
Tyramine => 4-Hydroxyphenylacetaldehyde. Tyramine + H2O + Oxygen <=> 4-Hydroxyphenylacetaldehyde + Ammonia + Hydrogen peroxide (R02382, EC 1.4.3.4). Catalysed by monoamine oxidase: IC762_09260, IC762_01455.
2,5-Dihydroxybenzoate => Maleylpyruvate. 2,5-Dihydroxybenzoate + Oxygen <=> Maleylpyruvate (R02656, EC 1.13.11.4). Catalysed by gentisate 1,2-dioxygenase: IC762_32565, gtdA (IC762_03725).
3-Fumarylpyruvate => Pyruvate + Fumarate. 3-Fumarylpyruvate + H2O <=> Fumarate + Pyruvate (R01085, EC 3.7.1.20). Catalysed by fumarylpyruvate hydrolase: IC762_24620, IC762_19165.
4-Hydroxyphenylacetate => 3,4-Dihydroxyphenylacetate. 4-Hydroxyphenylacetate + Oxygen + NADH + H+ <=> 3,4-Dihydroxyphenylacetate + NAD+ + H2O (R02698, EC 1.14.14.9). Catalysed by 4-hydroxyphenylacetate 3-monooxygenase: IC762_14365, IC762_29510.
L-Tyrosine => Dopaquinone. 3,4-Dihydroxy-L-phenylalanine + L-Tyrosine + Oxygen <=> Dopaquinone + 3,4-Dihydroxy-L-phenylalanine + H2O (R02078, EC 1.14.18.1). Catalysed by tyrosinase: IC762_09240.
2-Hydroxyhepta-2,4-dienedioate => 2,4-Dihydroxyhept-2-enedioate. 2-Hydroxyhepta-2,4-dienedioate + H2O <=> 2,4-Dihydroxyhept-2-enedioate (R06897, EC 4.2.1.-). Catalysed by 2-oxo-hept-3-ene-1,7-dioate hydratase: hpaH (IC762_11585).
2,4-Dihydroxyhept-2-enedioate => Succinate semialdehyde. Succinate semialdehyde + Pyruvate <=> 2,4-Dihydroxyhept-2-enedioate (R01647, EC 4.1.2.52). Catalysed by 4-hydroxy-2-oxoheptanedioate aldolase: IC762_11625, IC762_23550.
Succinate semialdehyde => Succinate. Succinate semialdehyde + NAD+ + H2O <=> Succinate + NADH + H+ (R00713, EC 1.2.1.16). Catalysed by succinate-semialdehyde dehydrogenase / glutarate-semialdehyde dehydrogenase: IC762_00105.
Succinate semialdehyde => Succinate. Succinate semialdehyde + NADP+ + H2O <=> Succinate + NADPH + H+ (R00714, EC 1.2.1.16, 1.2.1.79). Catalysed by succinate-semialdehyde dehydrogenase / glutarate-semialdehyde dehydrogenase: IC762_00105.
2-Oxohept-3-enedioate => 2,4-Dihydroxyhept-2-enedioate. 2-Oxohept-3-enedioate + H2O <=> 2,4-Dihydroxyhept-2-enedioate (R04132, EC 4.2.1.-). Catalysed by 2-oxo-hept-3-ene-1,7-dioate hydratase: hpaH.
Dopamine => 3,4-Dihydroxyphenylacetaldehyde. Dopamine + H2O + Oxygen <=> 3,4-Dihydroxyphenylacetaldehyde + Ammonia + Hydrogen peroxide (R04300, EC 1.4.3.4). Catalysed by monoamine oxidase: IC762_09260, IC762_01455.
3-Methoxytyramine => 3-Methoxy-4-hydroxyphenylacetaldehyde. 3-Methoxytyramine + H2O + Oxygen <=> 3-Methoxy-4-hydroxyphenylacetaldehyde + Hydrogen peroxide + Ammonia (R04890, EC 1.4.3.4). Catalysed by monoamine oxidase: IC762_09260, IC762_01455.
L-Noradrenaline => 3,4-Dihydroxymandelaldehyde. L-Noradrenaline + H2O + Oxygen <=> 3,4-Dihydroxymandelaldehyde + Ammonia + Hydrogen peroxide (R02532, EC 1.4.3.4). Catalysed by monoamine oxidase: IC762_09260, IC762_01455.
L-Normetanephrine => 3-Methoxy-4-hydroxyphenylglycolaldehyde. L-Normetanephrine + H2O + Oxygen <=> 3-Methoxy-4-hydroxyphenylglycolaldehyde + Ammonia + Hydrogen peroxide (R04893, EC 1.4.3.4). Catalysed by monoamine oxidase: IC762_09260, IC762_01455.
L-Adrenaline => 3,4-Dihydroxymandelaldehyde. L-Adrenaline + H2O + Oxygen <=> 3,4-Dihydroxymandelaldehyde + Methylamine + Hydrogen peroxide (R02919, EC 1.4.3.4). Catalysed by monoamine oxidase: IC762_09260, IC762_01455.
L-Metanephrine => 3-Methoxy-4-hydroxyphenylglycolaldehyde. L-Metanephrine + H2O + Oxygen <=> 3-Methoxy-4-hydroxyphenylglycolaldehyde + Hydrogen peroxide + Methylamine (R04894, EC 1.4.3.4). Catalysed by monoamine oxidase: IC762_09260, IC762_01455.
3-Hydroxyphenylacetate => 3,4-Dihydroxyphenylacetate. 3-Hydroxyphenylacetate + Oxygen + NADH + H+ <=> 3,4-Dihydroxyphenylacetate + NAD+ + H2O (R03299, EC 1.14.14.9). Catalysed by 4-hydroxyphenylacetate 3-monooxygenase: IC762_14365, IC762_29510.
(R)-3-(4-Hydroxyphenyl)lactate <=> 3-(4-Hydroxyphenyl)pyruvate. (R)-3-(4-Hydroxyphenyl)lactate + NAD+ <=> 3-(4-Hydroxyphenyl)pyruvate + NADH + H+ (R03337, EC 1.1.1.237). Catalysed by hydroxycarboxylate dehydrogenase B: IC762_11620.
(R)-3-(4-Hydroxyphenyl)lactate <=> 3-(4-Hydroxyphenyl)pyruvate. (R)-3-(4-Hydroxyphenyl)lactate + NADP+ <=> 3-(4-Hydroxyphenyl)pyruvate + NADPH + H+ (R03339, EC 1.1.1.237). Catalysed by hydroxycarboxylate dehydrogenase B: IC762_11620.
3,4-Dihydroxyphenylethyleneglycol <=> 3,4-Dihydroxymandelaldehyde. 3,4-Dihydroxyphenylethyleneglycol + NAD+ <=> 3,4-Dihydroxymandelaldehyde + NADH + H+ (R04880, EC 1.1.1.1). Catalysed by alcohol dehydrogenase: IC762_10465, IC762_01760; S-(hydroxymethyl)glutathione dehydrogenase / alcohol dehydrogenase: IC762_25685, IC762_33140; alcohol dehydrogenase, propanol-preferring: IC762_15965.

Compounds on the reference map, across all species
Pyruvate; Succinate; L-Tyrosine; Fumarate; Phenol; Acetoacetate; Succinate semialdehyde; 3,4-Dihydroxy-L-phenylalanine; Tyramine; Hydroquinone; Homogentisate; L-Noradrenaline; 2,5-Dihydroxybenzoate; 4-Hydroxyphenylacetate; L-Adrenaline; 4-Coumarate; Dopaquinone; 4-Maleylacetoacetate; 3,5-Diiodo-L-tyrosine; 4-Fumarylacetoacetate; 3,4-Dihydroxyphenylacetate; 3-(4-Hydroxyphenyl)pyruvate; Maleic acid; L-Dopachrome; Thyroxine; Rosmarinate; Maleylpyruvate; N-Methyltyramine; Triiodothyronine; 3-Fumarylpyruvate; 3-Iodo-L-tyrosine; 2-Oxohept-3-enedioate; 4-Chlorophenylacetate; Dopamine; 4-Hydroxyphenylacetaldehyde; (R)-3-(4-Hydroxyphenyl)lactate; 3,4-Dihydroxyphenylacetaldehyde; 3-(3,4-Dihydroxyphenyl)pyruvate; 5-Carboxy-2-oxohept-3-enedioate; 5,6-Dihydroxyindole-2-carboxylate; 5-Carboxymethyl-2-hydroxymuconate; 3-Amino-3-(4-hydroxyphenyl)propanoate; 2-Hydroxy-5-carboxymethylmuconate semialdehyde; 4-(L-Alanin-3-yl)-2-hydroxy-cis,cis-muconate 6-semialdehyde; 5-(L-Alanin-3-yl)-2-hydroxy-cis,cis-muconate 6-semialdehyde; 4-Hydroxyphenylacetyl-CoA; 2-Hydroxy-3-(4-hydroxyphenyl)propenoate; 3,4-Dihydroxyphenylethyleneglycol; 3,4-Dihydroxymandelaldehyde; 5,6-Dihydroxyindole; Indole-5,6-quinone; 3,4-Dihydroxymandelate; 3-Methoxy-4-hydroxyphenylacetaldehyde; Homovanillate; 3-Methoxy-4-hydroxyphenylglycolaldehyde; 3-Methoxy-4-hydroxymandelate; Gentisate aldehyde; 3-Methoxytyramine; L-Metanephrine; L-Normetanephrine; 3-Hydroxyphenylacetate; 3-Methoxy-4-hydroxyphenylethyleneglycol; 4-Hydroxyphenylacetylglutamic acid; p-Hydroxyphenylacetylglycine; 2-Hydroxyhepta-2,4-dienedioate; 2-Carboxy-2,3-dihydro-5,6-dihydroxyindole; 4-Hydroxyphenylethanol; Salidroside; Stizolobate; Stizolobinate; Hordenine; 2,4-Dihydroxyhept-2-enedioate; 3,4-Dihydroxyphenylpropanoate; Cysteinyldopa; Phaeomelanin; Eumelanin; 5,6-Indolequinone-2-carboxylic acid; (R)-3-(3,4-Dihydroxyphenyl)lactate

Related pathways
Citrate cycle (TCA cycle); Phenylalanine metabolism; Phenylalanine, tyrosine and tryptophan biosynthesis; Pyruvate metabolism; Butanoate metabolism
